C_symbiosum (DriesClose/Validation-PaRMMoSaHN): PWY-6151-GS
Organism: an organism or community that the file does not name
10 reactions and 4 genes.

- H2O + S-Adenosyl-homocysteine ⇌ Adenine + S-Ribosylhomocysteine in the cytosol. S-Adenosyl-L-homocysteine homocysteinylribohydrolase (EC 3.2.2.9), encoded by NOEMGP_13335.
- H2O + 5-Methylthioadenosine ⇌ Adenine + 5-Methylthio-D-ribose in the cytosol. Methylthioadenosine methylthioribohydrolase (EC 3.2.2.9, 3.2.2.16), encoded by NOEMGP_13335.
- H2O + 5'-Deoxyadenosine ⇌ Adenine + 5'-deoxyribose in the cytosol. 5'-deoxyadenosine nuclosidase (EC 3.2.2.9), encoded by NOEMGP_13335.
- H2O + 5'-Deoxyadenosine ⇌ Adenine + 5-Deoxy-D-ribose in the cytosol. 5'-deoxyadenosine nuclosidase (EC 3.2.2.9), encoded by NOEMGP_13335.
- H2O + S-Ribosylhomocysteine ⇌ Homocysteine + D-Ribose in the cytosol. S-(5-deoxy-D-ribos-5-yl)-L-homocysteine homocysteine-lyase (EC 4.4.1.21, 3.13.1.2), encoded by NOEMGP_17590.
- Homocysteine + 5-Methyltetrahydropteroyltri-L-glutamate → L-Methionine + Tetrahydropteroyltri-L-glutamate in the cytosol. 5-Methyltetrahydropteroyltri-L-glutamate:L-homocysteine S-methyltransferase (EC 2.1.1.14), no gene assigned.
- H2O + ATP + L-Methionine → PPi + Phosphate + H+ + S-Adenosyl-L-methionine in the cytosol. ATP:L-methionine S-adenosyltransferase (EC 2.5.1.6, 2.4.2.13), encoded by NOEMGP_15410.
- 5-Methyltetrahydropteroyltri-L-glutamate + Selenohomocysteine ⇌ Tetrahydropteroyltri-L-glutamate + Selenomethionine in the cytosol. 5-methyltetrahydropteroyltri-L-glutamate:L-selenohomocysteine Se-methyltransferase (EC 2.1.1.13), encoded by NOEMGP_19250.
- H2O + ATP + Selenomethionine → PPi + Phosphate + H+ + Se-Adenosylselenomethionine in the cytosol. ATP:L-selenomethione S-adenosyltransferase (EC 2.5.1.6, 2.4.2.13), encoded by NOEMGP_15410.
- S-Ribosylhomocysteine ⇌ Homocysteine + 4-5-dihydroxy-2-3-pentanedione in the cytosol. S-ribosylhomocysteine lyase (EC 4.4.1.21, 3.13.1.2), encoded by NOEMGP_17590.